One subsystem of Lachnobacterium_bovis_NK4B19_[LacbovNK4B19_FD]-draft (thh32/MiMiC2), a genome-scale metabolic model of Lachnobacterium bovis NK4B19: 6 reactions and 3 genes.

1. Formate:tetrahydrofolate ligase (ADP-forming), EC 6.3.4.3
   ATP + Formate + Tetrahydrofolate => Phosphate + ADP + 10-Formyltetrahydrofolate  (cytosol)
   Genes: scaffold00002_83932_82346

2. 5,10-Methenyltetrahydrofolate 5-hydrolase(decyclizing), EC 3.5.4.9
   H2O + 5-10-Methenyltetrahydrofolate <=> H+ + 10-Formyltetrahydrofolate  (cytosol)
   Genes: scaffold00002_82239_81421

3. 5,10-methylenetetrahydrofolate:NADP+ oxidoreductase, EC 1.5.1.5
   5-10-Methylenetetrahydrofolate + NADP <=> NADPH + 5-10-Methenyltetrahydrofolate  (cytosol)
   Genes: scaffold00002_82239_81421

4. 5-methyltetrahydrofolate:NADP+ oxidoreductase, EC 1.5.1.20, 1.1.1.171
   H+ + 5-10-Methylenetetrahydrofolate + NADPH => 5-Methyltetrahydrofolate + NADP  (cytosol)
   Genes: scaffold00023_33097_31295

5. 5-methyltetrahydrofolate:NAD+ oxidoreductase, EC 1.5.1.20, 1.1.1.171
   H+ + NADH + 5-10-Methylenetetrahydrofolate => NAD + 5-Methyltetrahydrofolate  (cytosol)
   Genes: scaffold00023_33097_31295

6. 5-methyltetrahydrofolate:ferredoxin oxidoreductase, EC 1.5.7.1
   2 H+ + 5-10-Methylenetetrahydrofolate + 2 Reducedferredoxin => 5-Methyltetrahydrofolate + 2 Oxidizedferredoxin  (cytosol)
   Genes: scaffold00023_33097_31295

Genes: scaffold00002_83932_82346, scaffold00002_82239_81421, scaffold00023_33097_31295

Subsystem: reductive acetyl coenzyme A pathway I (homoacetogenic bacteria)